# Microbial metabolism in diverse environments - Salinivibrio proteolyticus (part 2 of 2)
KEGG pathway spro01120
Organism: Salinivibrio proteolyticus (Prokaryotes > Bacteria > other Gammaproteobacteria > Salinivibrio)
Projected from a reference pathway through KEGG orthologs, so not all of it need apply to this organism.

[Further reactions]
Oxaloacetate <=> Phosphoenolpyruvate. ATP + Oxaloacetate <=> ADP + Phosphoenolpyruvate + CO2 (R00341, EC 4.1.1.49). Catalysed by phosphoenolpyruvate carboxykinase (ATP): pckA (N7E60_13405).
(S)-Malate <=> Pyruvate + CO2. (S)-Malate + NADP+ <=> Pyruvate + CO2 + NADPH + H+ (R00216, EC 1.1.1.40). Catalysed by malate dehydrogenase (oxaloacetate-decarboxylating)(NADP+): N7E60_01125.
3-(Methylthio)propanoate <=> 3-(Methylthio)propanoyl-CoA. ATP + 3-(Methylthio)propanoate + CoA <=> AMP + Diphosphate + 3-(Methylthio)propanoyl-CoA (R10820, EC 6.2.1.44). Catalysed by 3-(methylthio)propionyl---CoA ligase: N7E60_06480.
Acetaldehyde <=> Acetate. Acetaldehyde + NADP+ + H2O <=> Acetate + NADPH + H+ (R00711, EC 1.2.1.-). Catalysed by aldehyde dehydrogenase: N7E60_12610.
Glycolate <=> Glyoxylate. Glycolate + NAD+ <=> Glyoxylate + NADH + H+ (R00717, EC 1.1.1.29). Catalysed by glycerate dehydrogenase: N7E60_12360.
Fumarate + Acetoacetate <=> 4-Fumarylacetoacetate. Acetoacetate + Fumarate <=> 4-Fumarylacetoacetate + H2O (R01364, EC 3.7.1.2). Catalysed by fumarylacetoacetate (FAA) hydrolase: N7E60_12965.
(S)-Malate <=> Glyoxylate. (S)-Malate + CoA <=> Acetyl-CoA + H2O + Glyoxylate (R00472, EC 2.3.3.9). Catalysed by malate synthase: aceB (N7E60_11225).
Pyruvate <=> Phosphoenolpyruvate. ATP + Pyruvate <=> ADP + Phosphoenolpyruvate (R00200, EC 2.7.1.40). Catalysed by pyruvate kinase: pyk (N7E60_05570), pykF (N7E60_12245).
Pyruvate <=> Acetyl-CoA. Pyruvate + CoA + NAD+ <=> Acetyl-CoA + CO2 + NADH + H+ (R00209, EC 1.2.1.104). Catalysed by pyruvate dehydrogenase E1 component: aceE (N7E60_02365); dihydrolipoyl dehydrogenase: N7E60_01195, lpdA (N7E60_02375); pyruvate dehydrogenase E2 component (dihydrolipoyllysine-residue acetyltransferase): aceF (N7E60_02370).
Pyruvate <=> Acetyl-CoA. Acetyl-CoA + Formate <=> CoA + Pyruvate (R00212, EC 2.3.1.54). Catalysed by formate C-acetyltransferase: pflB (N7E60_04445).
Succinate semialdehyde <=> Succinate. Succinate semialdehyde + NAD+ + H2O <=> Succinate + NADH + H+ (R00713, EC 1.2.1.16). Catalysed by succinate-semialdehyde dehydrogenase / glutarate-semialdehyde dehydrogenase: N7E60_07965.
Succinate semialdehyde <=> Succinate. Succinate semialdehyde + NADP+ + H2O <=> Succinate + NADPH + H+ (R00714, EC 1.2.1.16, 1.2.1.79). Catalysed by succinate-semialdehyde dehydrogenase / glutarate-semialdehyde dehydrogenase: N7E60_07965.
L-Glutamate <=> L-Glutamine. 2 L-Glutamate + NADP+ <=> L-Glutamine + 2-Oxoglutarate + NADPH + H+ (R00114, EC 1.4.1.13). Catalysed by glutamate synthase (NADPH) large chain: gltB; glutamate synthase (NADPH) small chain: N7E60_02695.
L-Glutamate <=> 2-Oxoglutarate. L-Glutamate + NAD+ + H2O <=> 2-Oxoglutarate + Ammonia + NADH + H+ (R00243, EC 1.4.1.2). Catalysed by glutamate dehydrogenase: N7E60_07175.
2-Oxoglutarate <=> Succinyl-CoA. 2-Oxoglutarate + CoA + NAD+ <=> Succinyl-CoA + CO2 + NADH + H+ (R08549, EC 1.2.1.105). Catalysed by 2-oxoglutarate dehydrogenase E1 component: sucA (N7E60_05125); dihydrolipoyl dehydrogenase: N7E60_01195, lpdA; 2-oxoglutarate dehydrogenase E2 component (dihydrolipoamide succinyltransferase): odhB (N7E60_05130).
L-Glutamate <=> L-Glutamyl-tRNA(Glu). tRNA(Glu) + L-Glutamate + ATP <=> L-Glutamyl-tRNA(Glu) + Diphosphate + AMP (R05578, EC 6.1.1.17). Catalysed by glutamyl-tRNA synthetase: gltX (N7E60_04060).
L-Glutamyl-tRNA(Glu) <=> (S)-4-Amino-5-oxopentanoate. L-Glutamyl-tRNA(Glu) + NADPH + H+ <=> (S)-4-Amino-5-oxopentanoate + tRNA(Glu) + NADP+ (R04109, EC 1.2.1.70). Catalysed by glutamyl-tRNA reductase: hemA (N7E60_04190).
(S)-4-Amino-5-oxopentanoate <=> 5-Aminolevulinate. 5-Aminolevulinate <=> (S)-4-Amino-5-oxopentanoate (R02272, EC 5.4.3.8). Catalysed by glutamate-1-semialdehyde 2,1-aminomutase: hemL (N7E60_02650).
5-Aminolevulinate <=> Porphobilinogen. 2 5-Aminolevulinate <=> Porphobilinogen + 2 H2O (R00036, EC 4.2.1.24). Catalysed by porphobilinogen synthase: hemB (N7E60_00245).
Porphobilinogen <=> Hydroxymethylbilane. 4 Porphobilinogen + H2O <=> Hydroxymethylbilane + 4 Ammonia (R00084, EC 2.5.1.61). Catalysed by hydroxymethylbilane synthase: hemC (N7E60_13590).
Hydroxymethylbilane <=> Uroporphyrinogen III. Hydroxymethylbilane <=> Uroporphyrinogen III + H2O (R03165, EC 4.2.1.75). Catalysed by uroporphyrinogen-III synthase: N7E60_13595.
Uroporphyrinogen III <=> Precorrin 2. 2 S-Adenosyl-L-methionine + Uroporphyrinogen III <=> 2 S-Adenosyl-L-homocysteine + Precorrin 2 (R03194, EC 2.1.1.107). Catalysed by uroporphyrin-III C-methyltransferase / precorrin-2 dehydrogenase / sirohydrochlorin ferrochelatase: cysG (N7E60_12550); uroporphyrin-III C-methyltransferase: N7E60_13600.
Precorrin 2 <=> Sirohydrochlorin. Precorrin 2 + NAD+ <=> Sirohydrochlorin + NADH + H+ (R03947, EC 1.3.1.76). Catalysed by uroporphyrin-III C-methyltransferase / precorrin-2 dehydrogenase / sirohydrochlorin ferrochelatase: cysG.
Isocitrate <=> Glyoxylate. Isocitrate <=> Succinate + Glyoxylate (R00479, EC 4.1.3.1). Catalysed by isocitrate/methylisocitrate lyase: aceA.
3-Phospho-D-glycerate <=> 3-Phosphonooxypyruvate. 3-Phospho-D-glycerate + NAD+ <=> 3-Phosphonooxypyruvate + NADH + H+ (R01513, EC 1.1.1.95). Catalysed by D-3-phosphoglycerate dehydrogenase / 2-oxoglutarate reductase: serA (N7E60_02790).
Glycerone phosphate <=> Methylglyoxal. Glycerone phosphate <=> Methylglyoxal + Orthophosphate (R01016, EC 4.2.3.3). Catalysed by methylglyoxal synthase: N7E60_06175.
D-Ribose 5-phosphate <=> 5-Phospho-alpha-D-ribose 1-diphosphate. ATP + D-Ribose 5-phosphate <=> AMP + 5-Phospho-alpha-D-ribose 1-diphosphate (R01049, EC 2.7.6.1). Catalysed by ribose-phosphate pyrophosphokinase: N7E60_04175.
L-Lysine <=> N6-Hydroxy-L-lysine. L-Lysine + Oxygen + NADPH + H+ <=> N6-Hydroxy-L-lysine + NADP+ + H2O (R00448, EC 1.14.13.59). Catalysed by lysine N6-hydroxylase: N7E60_14040.
N2-Citryl-N6-acetyl-N6-hydroxy-L-lysine <=> Aerobactin. N2-Citryl-N6-acetyl-N6-hydroxy-L-lysine + N6-Acetyl-N6-hydroxy-L-lysine + ATP <=> Aerobactin + AMP + Diphosphate (R10091, EC 6.3.2.39). Catalysed by aerobactin synthase: N7E60_14025.
Glutaconyl-1-CoA <=> Crotonoyl-CoA. Glutaconyl-1-CoA <=> Crotonoyl-CoA + CO2 (R03028, EC 1.3.8.6, 7.2.4.5). Catalysed by carboxybiotin decarboxylase: N7E60_03080.
L-Serine <=> O-Acetyl-L-serine. L-Serine + Acetyl-CoA <=> O-Acetyl-L-serine + CoA (R00586, EC 2.3.1.30). Catalysed by serine O-acetyltransferase: cysE (N7E60_01015).
Hydrogen sulfide + O-Acetyl-L-serine <=> Acetate + L-Cysteine. O-Acetyl-L-serine + Hydrogen sulfide <=> L-Cysteine + Acetate (R00897, EC 2.5.1.47). Catalysed by cysteine synthase: cysK (N7E60_04040), N7E60_04655.
L-Serine <=> 5,10-Methylenetetrahydromethanopterin. L-Serine + 5,6,7,8-Tetrahydromethanopterin <=> 5,10-Methylenetetrahydromethanopterin + Glycine + H2O (R09099, EC 2.1.2.1). Catalysed by glycine hydroxymethyltransferase: N7E60_10990, N7E60_17015.
2-Phospho-D-glycerate <=> 3-Phospho-D-glycerate (R01518, EC 5.4.2.12). Catalysed by 2,3-bisphosphoglycerate-independent phosphoglycerate mutase: gpmM (N7E60_00995).
alpha-D-Glucose 6-phosphate <=> beta-D-Fructose 6-phosphate (R02740, EC 5.3.1.9). Catalysed by glucose-6-phosphate isomerase: pgi.
Homogentisate <=> 4-Maleylacetoacetate. Homogentisate + Oxygen <=> 4-Maleylacetoacetate (R02519, EC 1.13.11.5). Catalysed by homogentisate 1,2-dioxygenase: N7E60_12960.
4-Maleylacetoacetate <=> 4-Fumarylacetoacetate (R03181, EC 5.2.1.2). Catalysed by maleylacetoacetate isomerase: maiA (N7E60_12970).
4-Hydroxybenzoate <=> Phenol. 4-Hydroxybenzoate <=> Phenol + CO2 (R01238, EC 4.1.1.61). Catalysed by flavin prenyltransferase: N7E60_12455.
S-(Hydroxymethyl)glutathione <=> S-Formylglutathione. S-(Hydroxymethyl)glutathione + NAD+ <=> S-Formylglutathione + NADH + H+ (R06983, EC 1.1.1.284). Catalysed by S-(hydroxymethyl)glutathione dehydrogenase / alcohol dehydrogenase: N7E60_16840.
S-Formylglutathione <=> Formate. S-Formylglutathione + H2O <=> Formate + Glutathione (R00527, EC 3.1.2.12). Catalysed by S-formylglutathione hydrolase: fghA (N7E60_16835).
D-Gluconic acid <=> 6-Phospho-D-gluconate. ATP + D-Gluconic acid <=> ADP + 6-Phospho-D-gluconate (R01737, EC 2.7.1.12). Catalysed by gluconokinase: N7E60_17110.
L-Aspartate 4-semialdehyde <=> (2S,4S)-4-Hydroxy-2,3,4,5-tetrahydrodipicolinate. L-Aspartate 4-semialdehyde + Pyruvate <=> (2S,4S)-4-Hydroxy-2,3,4,5-tetrahydrodipicolinate + H2O (R10147, EC 4.3.3.7). Catalysed by 4-hydroxy-tetrahydrodipicolinate synthase: dapA (N7E60_03965).
5-Hydroxyectoine <=> (2S,3S)-2-Acetamido-3-hydroxy-4-aminobutyrate. 5-Hydroxyectoine + H2O <=> (2S,3S)-2-Acetamido-3-hydroxy-4-aminobutyrate (R13638, EC 3.5.4.44). Catalysed by ectoine hydrolase: doeA.
(2S,3S)-2-Acetamido-3-hydroxy-4-aminobutyrate <=> 4-Amino-L-allothreonine. (2S,3S)-2-Acetamido-3-hydroxy-4-aminobutyrate + H2O <=> 4-Amino-L-allothreonine + Acetate (R13639, EC 3.5.1.125). Catalysed by N2-acetyl-L-2,4-diaminobutanoate deacetylase: doeB.
3-Hydroxypimeloyl-CoA <=> 3-Oxopimeloyl-CoA. 3-Hydroxypimeloyl-CoA + NAD+ <=> 3-Oxopimeloyl-CoA + NADH + H+ (R05305, EC 1.1.1.35). Catalysed by 3-hydroxyacyl-CoA dehydrogenase / enoyl-CoA hydratase / 3-hydroxybutyryl-CoA epimerase: fadJ; 3-hydroxyacyl-CoA dehydrogenase / enoyl-CoA hydratase / 3-hydroxybutyryl-CoA epimerase / enoyl-CoA isomerase: fadB.
3-Oxopimeloyl-CoA <=> Glutaryl-CoA. 3-Oxopimeloyl-CoA + CoA <=> Glutaryl-CoA + Acetyl-CoA (R05586, EC 2.3.1.16). Catalysed by acetyl-CoA acyltransferase: fadA, fadI.
Ammonia <=> L-Glutamine. ATP + L-Glutamate + Ammonia <=> ADP + Orthophosphate + L-Glutamine (R00253, EC 6.3.1.2). Catalysed by glutamine synthetase: glnA (N7E60_13440).
Acrylic acid <=> Acrylamide. Acrylic acid + Ammonia <=> Acrylamide + H2O (R05551, EC 3.5.1.4). Catalysed by amidase: N7E60_07545.
3'-Phosphoadenylyl sulfate <=> Adenylyl sulfate. 3'-Phosphoadenylyl sulfate + H2O <=> Adenylyl sulfate + Orthophosphate (R00508, EC 3.1.3.7). Catalysed by 3'(2'), 5'-bisphosphate nucleotidase: cysQ (N7E60_13325).
O-Succinyl-L-homoserine + Hydrogen sulfide <=> L-Homocysteine + Succinate (R01288, EC 2.5.1.48). Catalysed by cystathionine gamma-synthase: metB (N7E60_01135).
Thiosulfate <=> Sulfite. Thiosulfate + Cyanide ion <=> Sulfite + Thiocyanate (R01931, EC 2.8.1.1). Catalysed by thiosulfate/3-mercaptopyruvate sulfurtransferase: N7E60_14985; thiosulfate sulfurtransferase: glpE (N7E60_00470).
Carbamoyl phosphate <=> Ammonia + CO2. ATP + Ammonia + HCO3- <=> ADP + Carbamoyl phosphate + H2O (R00150, EC 2.7.2.2). Catalysed by carbamate kinase: arcC (N7E60_12115).
D-Glucose 1-phosphate <=> UDP-glucose. UTP + D-Glucose 1-phosphate <=> Diphosphate + UDP-glucose (R00289, EC 2.7.7.9). Catalysed by UTP--glucose-1-phosphate uridylyltransferase: galU (N7E60_01710), galU (N7E60_09325).
UDP-glucose <=> UDP-glucuronate. UDP-glucose + H2O + 2 NAD+ <=> UDP-glucuronate + 2 NADH + 2 H+ (R00286, EC 1.1.1.22). Catalysed by UDPglucose 6-dehydrogenase: N7E60_09480, N7E60_09635.
O-Phospho-L-serine <=> L-Serine. O-Phospho-L-serine + H2O <=> L-Serine + Orthophosphate (R00582, EC 3.1.3.3). Catalysed by phosphoserine phosphatase: serB (N7E60_11530).
(R)-Lactate <=> Pyruvate. (R)-Lactate + NAD+ <=> Pyruvate + NADH + H+ (R00704, EC 1.1.1.28). Catalysed by D-lactate dehydrogenase (quinone): dld (N7E60_06990); D-lactate dehydrogenase: N7E60_17260.
Ethanol <=> Acetaldehyde. Ethanol + NAD+ <=> Acetaldehyde + NADH + H+ (R00754, EC 1.1.1.1). Catalysed by S-(hydroxymethyl)glutathione dehydrogenase / alcohol dehydrogenase: N7E60_16840; acetaldehyde dehydrogenase / alcohol dehydrogenase: adhE; alcohol dehydrogenase: yiaY (N7E60_17265).
D-Fructose 1-phosphate <=> Glycerone phosphate. D-Fructose 1-phosphate <=> Glycerone phosphate + D-Glyceraldehyde (R02568, EC 4.1.2.13). Catalysed by fructose-bisphosphate aldolase, class II: fbaA.
D-Glucose 1-phosphate <=> alpha-D-Glucose 6-phosphate (R00959, EC 5.4.2.2). Catalysed by phosphoglucomutase: pgm (N7E60_05080).
Butanal <=> Butanoyl-CoA. Butanal + CoA + NAD+ <=> Butanoyl-CoA + NADH + H+ (R01172, EC 1.2.1.10). Catalysed by acetaldehyde dehydrogenase / alcohol dehydrogenase: adhE.
Butanoyl-CoA <=> Crotonoyl-CoA. Butanoyl-CoA + NAD+ <=> Crotonoyl-CoA + NADH + H+ (R01171, EC 1.3.1.44). Catalysed by enoyl-[acyl-carrier protein] reductase / trans-2-enoyl-CoA reductase (NAD+): N7E60_05605.
Benzoyl phosphate <=> Benzoate. Benzoyl phosphate + H2O <=> Benzoate + Orthophosphate (R01421, EC 3.6.1.7). Catalysed by acylphosphatase: yccX (N7E60_06240).
Pyridoxamine <=> Pyridoxal. Pyridoxamine + H2O + Oxygen <=> Pyridoxal + Ammonia + Hydrogen peroxide (R01710, EC 1.4.3.5). Catalysed by pyridoxamine 5'-phosphate oxidase: pdxH (N7E60_14505).
Pyridoxine <=> Pyridoxal. Pyridoxine + Oxygen <=> Pyridoxal + Hydrogen peroxide (R01711, EC 1.4.3.5). Catalysed by pyridoxamine 5'-phosphate oxidase: pdxH.
L-Homoserine <=> O-Phospho-L-homoserine. ATP + L-Homoserine <=> ADP + O-Phospho-L-homoserine (R01771, EC 2.7.1.39). Catalysed by homoserine kinase: thrB (N7E60_02745).
O-Phospho-L-homoserine <=> L-Threonine. O-Phospho-L-homoserine + H2O <=> L-Threonine + Orthophosphate (R01466, EC 4.2.3.1). Catalysed by threonine synthase: thrC (N7E60_02750).
L-Threonine <=> Glycine. L-Threonine <=> Glycine + Acetaldehyde (R00751, EC 4.1.2.48). Catalysed by threonine aldolase: ltaE (N7E60_08730).
L-Homoserine <=> L-Aspartate 4-semialdehyde. L-Homoserine + NAD+ <=> L-Aspartate 4-semialdehyde + NADH + H+ (R01773, EC 1.1.1.3). Catalysed by bifunctional aspartokinase / homoserine dehydrogenase 1: thrA; bifunctional aspartokinase / homoserine dehydrogenase 2: N7E60_01140.
L-Homoserine <=> L-Aspartate 4-semialdehyde. L-Homoserine + NADP+ <=> L-Aspartate 4-semialdehyde + NADPH + H+ (R01775, EC 1.1.1.3). Catalysed by bifunctional aspartokinase / homoserine dehydrogenase 1: thrA; bifunctional aspartokinase / homoserine dehydrogenase 2: N7E60_01140.
L-Homoserine <=> O-Succinyl-L-homoserine. Succinyl-CoA + L-Homoserine <=> CoA + O-Succinyl-L-homoserine (R01777, EC 2.3.1.46). Catalysed by homoserine O-succinyltransferase/O-acetyltransferase: metA (N7E60_01675).
N-Succinyl-LL-2,6-diaminoheptanedioate <=> LL-2,6-Diaminoheptanedioate. N-Succinyl-LL-2,6-diaminoheptanedioate + H2O <=> Succinate + LL-2,6-Diaminoheptanedioate (R02734, EC 3.5.1.18). Catalysed by succinyl-diaminopimelate desuccinylase: dapE (N7E60_03990).
LL-2,6-Diaminoheptanedioate <=> meso-2,6-Diaminoheptanedioate (R02735, EC 5.1.1.7). Catalysed by diaminopimelate epimerase: dapF (N7E60_13565).
meso-2,6-Diaminoheptanedioate <=> L-Lysine. meso-2,6-Diaminoheptanedioate <=> L-Lysine + CO2 (R00451, EC 4.1.1.20). Catalysed by diaminopimelate decarboxylase: lysA (N7E60_13570).
D-Fructose <=> D-Fructose 1-phosphate. Protein N(pi)-phospho-L-histidine + D-Fructose <=> Protein histidine + D-Fructose 1-phosphate (R03232, EC 2.7.1.202). Catalysed by fructose PTS system EIIB component: N7E60_09370; fructose PTS system EIIBC or EIIC component: fruA (N7E60_07310).
7-Methyl-3-oxo-6-octenoyl-CoA <=> 5-Methylhex-4-enoyl-CoA + Acetyl-CoA. 7-Methyl-3-oxo-6-octenoyl-CoA + CoA <=> 5-Methylhex-4-enoyl-CoA + Acetyl-CoA (R08091, EC 2.3.1.16). Catalysed by acetyl-CoA acyltransferase: fadA, fadI.
(2E)-5-Methylhexa-2,4-dienoyl-CoA <=> 3-Hydroxy-5-methylhex-4-enoyl-CoA. (2E)-5-Methylhexa-2,4-dienoyl-CoA + H2O <=> 3-Hydroxy-5-methylhex-4-enoyl-CoA (R08093, EC 4.2.1.17). Catalysed by 3-hydroxyacyl-CoA dehydrogenase / enoyl-CoA hydratase / 3-hydroxybutyryl-CoA epimerase: fadJ; 3-hydroxyacyl-CoA dehydrogenase / enoyl-CoA hydratase / 3-hydroxybutyryl-CoA epimerase / enoyl-CoA isomerase: fadB.
3-Hydroxy-5-methylhex-4-enoyl-CoA <=> 5-Methyl-3-oxo-4-hexenoyl-CoA. 3-Hydroxy-5-methylhex-4-enoyl-CoA + NAD+ <=> 5-Methyl-3-oxo-4-hexenoyl-CoA + NADH + H+ (R08094, EC 1.1.1.35). Catalysed by 3-hydroxyacyl-CoA dehydrogenase / enoyl-CoA hydratase / 3-hydroxybutyryl-CoA epimerase: fadJ; 3-hydroxyacyl-CoA dehydrogenase / enoyl-CoA hydratase / 3-hydroxybutyryl-CoA epimerase / enoyl-CoA isomerase: fadB.
5-Methyl-3-oxo-4-hexenoyl-CoA <=> 3-Methylcrotonyl-CoA. 5-Methyl-3-oxo-4-hexenoyl-CoA + CoA <=> 3-Methylcrotonyl-CoA + Acetyl-CoA (R08095, EC 2.3.1.16). Catalysed by acetyl-CoA acyltransferase: fadA, fadI.
O-Phospho-L-serine <=> 3-Phosphonooxypyruvate. O-Phospho-L-serine + 2-Oxoglutarate <=> 3-Phosphonooxypyruvate + L-Glutamate (R04173, EC 2.6.1.52). Catalysed by phosphoserine aminotransferase: serC (N7E60_05460).
2,3,4,5-Tetrahydrodipicolinate <=> (2S,4S)-4-Hydroxy-2,3,4,5-tetrahydrodipicolinate. 2,3,4,5-Tetrahydrodipicolinate + NAD+ + H2O <=> (2S,4S)-4-Hydroxy-2,3,4,5-tetrahydrodipicolinate + NADH + H+ (R04198, EC 1.17.1.8). Catalysed by 4-hydroxy-tetrahydrodipicolinate reductase: dapB (N7E60_11740).
2,3,4,5-Tetrahydrodipicolinate <=> (2S,4S)-4-Hydroxy-2,3,4,5-tetrahydrodipicolinate. 2,3,4,5-Tetrahydrodipicolinate + NADP+ + H2O <=> (2S,4S)-4-Hydroxy-2,3,4,5-tetrahydrodipicolinate + NADPH + H+ (R04199, EC 1.17.1.8). Catalysed by 4-hydroxy-tetrahydrodipicolinate reductase: dapB.
2,3,4,5-Tetrahydrodipicolinate <=> N-Succinyl-2-L-amino-6-oxoheptanedioate. Succinyl-CoA + 2,3,4,5-Tetrahydrodipicolinate + H2O <=> CoA + N-Succinyl-2-L-amino-6-oxoheptanedioate (R04365, EC 2.3.1.117). Catalysed by 2,3,4,5-tetrahydropyridine-2,6-dicarboxylate N-succinyltransferase: dapD (N7E60_03210).
N-Succinyl-LL-2,6-diaminoheptanedioate <=> N-Succinyl-2-L-amino-6-oxoheptanedioate. N-Succinyl-LL-2,6-diaminoheptanedioate + 2-Oxoglutarate <=> N-Succinyl-2-L-amino-6-oxoheptanedioate + L-Glutamate (R04475, EC 2.6.1.17). Catalysed by acetylornithine/N-succinyldiaminopimelate aminotransferase: N7E60_01290.
trans-3-Chloro-2-propene-1-ol <=> trans-3-Chloroallyl aldehyde. trans-3-Chloro-2-propene-1-ol + NAD+ <=> trans-3-Chloroallyl aldehyde + NADH + H+ (R05233, EC 1.1.1.1). Catalysed by S-(hydroxymethyl)glutathione dehydrogenase / alcohol dehydrogenase: N7E60_16840; acetaldehyde dehydrogenase / alcohol dehydrogenase: adhE; alcohol dehydrogenase: yiaY.
cis-3-Chloro-2-propene-1-ol <=> cis-3-Chloroallyl aldehyde. cis-3-Chloro-2-propene-1-ol + NAD+ <=> cis-3-Chloroallyl aldehyde + NADH + H+ (R05234, EC 1.1.1.1). Catalysed by S-(hydroxymethyl)glutathione dehydrogenase / alcohol dehydrogenase: N7E60_16840; acetaldehyde dehydrogenase / alcohol dehydrogenase: adhE; alcohol dehydrogenase: yiaY.
Benzoylacetyl-CoA <=> Benzoyl-CoA. Benzoylacetyl-CoA + CoA <=> Benzoyl-CoA + Acetyl-CoA (R05506, EC 2.3.1.16). Catalysed by acetyl-CoA acyltransferase: fadA, fadI.
1-Hydroxymethylnaphthalene <=> 1-Naphthaldehyde. 1-Hydroxymethylnaphthalene + NAD+ <=> 1-Naphthaldehyde + NADH + H+ (R06917, EC 1.1.1.1). Catalysed by S-(hydroxymethyl)glutathione dehydrogenase / alcohol dehydrogenase: N7E60_16840; acetaldehyde dehydrogenase / alcohol dehydrogenase: adhE; alcohol dehydrogenase: yiaY.
(2-Naphthyl)methanol <=> 2-Naphthaldehyde. (2-Naphthyl)methanol + NAD+ <=> 2-Naphthaldehyde + NADH + H+ (R06927, EC 1.1.1.1). Catalysed by S-(hydroxymethyl)glutathione dehydrogenase / alcohol dehydrogenase: N7E60_16840; acetaldehyde dehydrogenase / alcohol dehydrogenase: adhE; alcohol dehydrogenase: yiaY.
2-Phenylacetamide <=> Phenylacetic acid. 2-Phenylacetamide + H2O <=> Phenylacetic acid + Ammonia (R02540, EC 3.5.1.4). Catalysed by amidase: N7E60_07545.
Benzamide <=> Benzoate. Benzamide + H2O <=> Benzoate + Ammonia (R05590, EC 3.5.1.4). Catalysed by amidase: N7E60_07545.
3,24-Dioxocholest-4-en-26-oyl-CoA <=> 3-Oxochol-4-en-24-oyl-CoA. 3,24-Dioxocholest-4-en-26-oyl-CoA + CoA <=> 3-Oxochol-4-en-24-oyl-CoA + Propanoyl-CoA (R13467, EC 2.3.1.16). Catalysed by acetyl-CoA acyltransferase: fadA, fadI.
3,22-Dioxochol-4-en-24-oyl-CoA <=> 3-Oxopregnene-20-carboxyl-CoA. 3,22-Dioxochol-4-en-24-oyl-CoA + CoA <=> 3-Oxopregnene-20-carboxyl-CoA + Acetyl-CoA (R13471, EC 2.3.1.16). Catalysed by acetyl-CoA acyltransferase: fadA, fadI.
3-[(3aS,4S,5R,7aS)-5-Hydroxy-7a-methyl-1-oxooctahydro-1H-inden-4-yl]-3-oxopropanoyl-CoA <=> (3aS,4S,5R,7aS)-5-Hydroxy-7a-methyl-1-oxooctahydro-1H-indene-4-carboxyl-CoA + Acetyl-CoA. 3-[(3aS,4S,5R,7aS)-5-Hydroxy-7a-methyl-1-oxooctahydro-1H-inden-4-yl]-3-oxopropanoyl-CoA + CoA <=> (3aS,4S,5R,7aS)-5-Hydroxy-7a-methyl-1-oxooctahydro-1H-indene-4-carboxyl-CoA + Acetyl-CoA (R13479, EC 2.3.1.16). Catalysed by acetyl-CoA acyltransferase: fadA, fadI.
9-Carboxy-6-methyl-3,7-dioxononanoyl-CoA <=> 7-Carboxy-4-methyl-5-oxoheptanoyl-CoA. 9-Carboxy-6-methyl-3,7-dioxononanoyl-CoA + CoA <=> 7-Carboxy-4-methyl-5-oxoheptanoyl-CoA + Acetyl-CoA (R13483, EC 2.3.1.16). Catalysed by acetyl-CoA acyltransferase: fadA, fadI.

[Other genes on the map]
fdx (N7E60_11145): ISC system 2Fe-2S type ferredoxin [K04755]

[Modules complete in this genome]
Ectoine biosynthesis, aspartate => ectoine (M00033)
Pentose phosphate pathway (Pentose phosphate cycle) (M00004)
Pentose phosphate pathway, oxidative phase, glucose-6P => ribulose-5P (M00006)
Pentose phosphate pathway, non-oxidative phase, fructose-6P => ribose-5P (M00007)
Entner-Doudoroff pathway, glucose-6P => glyceraldehyde-3P + pyruvate (M00008)
Assimilatory sulfate reduction, sulfate => H2S (M00176)
Phosphate acetyltransferase-acetate kinase pathway, acetyl-CoA => acetate (M00579)
CAM (Crassulacean acid metabolism), dark (M00168)
Ectoine degradation, ectoine => aspartate (M00919)
Methylcitrate cycle (M00982)
